2702.337 (emmamglass/Gardnerella_Pangenome): Peptidoglycan biosynthesis
Organism: Gardnerella vaginalis
8 reactions and 12 genes.
The model file names no subsystems; reactions are grouped by the subsystem or pathway that their identifiers have in BiGG, VMH, KEGG or MetaCyc, so a group may be only a fragment of its pathway.
Gene identifiers with a prefix, such as gvh:HMPREF9231_1087, appear to be sequence matches in KEGG and can belong to other species.

reaction | equation | compartment | EC | gene rule | PMID
Udp-N-Acetylmuramoyl-L-Alanyl-D-Glutamyl-L-Lysine:Alanyl-D-Alanine Ligase (Adp-Forming) | UDP-N-acetylmuramoyl-L-alanyl-D-glutamyl-L-lysine + ATP + Ala-Ala ⇌ UDP-N-acetylmuramoyl-L-alanyl-D-glutamyl-L-lysyl-D-alanyl-D-alanine + ADP + Phosphate + H+ | cytosol | 6.3.2.10 | gvh:HMPREF9231_1087 or slac:SKTS_14590 | -
[Poly-N-Acetyl-D-Glucosaminyl-(1->4)-(N-Acetyl-D-Muramoylpentapeptide)]-Diphosphoundecaprenol:[N-Acetyl-D-Glucosaminyl-(1->4)-N-Acetyl-D-Muramoylpentapeptide]-Diphosphoundecaprenol Polysaccharidetransferase | Bactoprenyl diphosphate → Undecaprenyl-diphospho-N-acetylmuramoyl--N-acetylglucosamine-L-ala-D-glu-meso-2-6-diaminopimeloyl-D-ala-D-ala | cytosol | 2.4.1.129 | pth:PTH_1782 or cpy:Cphy_1337 or mars:A8C75_22115 or asol:BEN76_03690 or gvh:HMPREF9231_0015 | -
Udp-N-Acetyl-D-Glucosamine:Undecaprenyl-Diphospho-N-Acetylmuramoyl-L-Alanyl-Gamma-D-Glutamyl-Meso-2,6-Diaminopimeloyl-D-Alanyl-D-Alanine 4-Beta-N-Acetylglucosaminlytransferase | Undecaprenyl-diphospho-N-acetylmuramoyl-L-alanyl-D-glutamyl-meso-2-6-diaminopimeloyl-D-alanyl-D-alanine + UDP-N-acetylglucosamine ⇌ Undecaprenyl-diphospho-N-acetylmuramoyl--N-acetylglucosamine-L-ala-D-glu-meso-2-6-diaminopimeloyl-D-ala-D-ala + UDP | cytosol | 2.4.1.227 | gvh:HMPREF9231_1083 or lxy:O159_16300 | -
Undecaprenyl-diphosphate phosphohydrolase | Bactoprenyl diphosphate + H2O → Phosphate + 2 H+ + Undecaprenylphosphate | cytosol | 3.6.1.27 | sgg:SGGBAA2069_c17470 | -
Udpmurac(Oyl-L-Ala-D-Gamma-Glu-L-Lys-D-Ala-D-Ala):Undecaprenyl-Phosphate Phospho-N-Acetylmuramoyl-Pentapeptide-Transferase | Undecaprenylphosphate + UDPMurAc(oyl-L-Ala-D-gamma-Glu-L-Lys-D-Ala-D-Ala) ⇌ MurAc(oyl-L-Ala-D-gamma-Glu-L-Lys-D-Ala-D-Ala)-diphospho- undecaprenol + UMP | cytosol | 2.7.8.13 | gvh:HMPREF9231_1086 | -
Udp-N-Acetylmuramoyl-L-Alanyl-Gamma-D-Glutamyl-Meso-2,6-Diaminopimeloyl-D-Alanyl-D-Alanine:Undecaprenyl-Phosphate Phospho-N-Acetylmuramoyl-Pentapeptide-Transferase | Undecaprenylphosphate + UDP-N-acetylmuramoyl-L-alanyl-D-glutamyl-6-carboxy-L-lysyl-D-alanyl- D-alanine ⇌ UMP + Undecaprenyl-diphospho-N-acetylmuramoyl-L-alanyl-D-glutamyl-meso-2-6-diaminopimeloyl-D-alanyl-D-alanine | cytosol | 2.7.8.13 | gvh:HMPREF9231_1086 | -
Udp-N-Acetyl-D-Glucosamine:N-Acetyl-Alpha-D-Muramyl(Oyl-L-Ala-Gamma-D-Glu-L-Lys-D-Ala-D-Ala)-Diphosphoundecaprenol 4-Beta-N-Acetylglucosaminlytransferase | MurAc(oyl-L-Ala-D-gamma-Glu-L-Lys-D-Ala-D-Ala)-diphospho- undecaprenol + UDP-N-acetylglucosamine ⇌ Undecaprenyl-diphospho-N-acetylmuramoyl-(N-acetylglucosamine)-L-alanyl-gamma-D-glutamyl-L-lysyl-D-alanyl-D-alanine + UDP | cytosol | 2.4.1.227 | gvh:HMPREF9231_1083 or lxy:O159_16300 | -
L-alanyl-tRNA:undecaprenyl-diphospho-N-acetylmuramoyl-(N-acetylglucosamine)-L-alanyl-gamma-D-glutamyl-L-lysyl-D-alanyl-D-alanine N6-alanyltransferase | L-Alanyl-tRNA + Undecaprenyl-diphospho-N-acetylmuramoyl-(N-acetylglucosamine)-L-alanyl-gamma-D-glutamyl-L-lysyl-D-alanyl-D-alanine ⇌ Undecaprenyl-diphospho-N-acetylmuramoyl-(N-acetylglucosamine)-L-alanyl-gamma-D-glutamyl-L-lysyl-(L-alanyl)-D-alanyl-D-alanine + tRNA(Ala) + H+ | cytosol | 2.3.2.10 | gvh:HMPREF9231_1109 | -